Organism: Homo sapiens
Category: Metabolite Pathway / Metabolic

Reactions:
1. NADH + Dihydroxyacetone phosphate + Hydrogen Ion => NAD + Glycerol 3-phosphate; catalysed by Glycerol-3-phosphate dehydrogenase [NAD(+)], cytoplasmic (GPD1)
2. Oleoyl-CoA + Glycerol 3-phosphate => Coenzyme A + LPA(18:1(9Z)/0:0); catalysed by Glycerol-3-phosphate acyltransferase 1, mitochondrial (GPAM)
3. LPA(18:1(9Z)/0:0) + Palmitoleyl-CoA => Coenzyme A + PA(18:1(9Z)/16:1(9Z)); catalysed by 1-acyl-sn-glycerol-3-phosphate acyltransferase alpha (AGPAT1)
4. PA(18:1(9Z)/16:1(9Z)) + Water => DG(18:1(9Z)/16:1(9Z)/0:0) + Phosphate; catalysed by Phosphatidate phosphatase LPIN1 (LPIN1)
5. DG(18:1(9Z)/16:1(9Z)/0:0) + Oleoyl-CoA => Coenzyme A + TG(18:1(9Z)/16:1(9Z)/18:1(9Z)); catalysed by Diacylglycerol O-acyltransferase 1 (DGAT1)

Linked pathways:
Glycolysis via Dihydroxyacetone phosphate

Proteins:
Glycerol-3-phosphate acyltransferase 1, mitochondrial (GPAM, Q9HCL2); Glycerol-3-phosphate dehydrogenase [NAD(+)], cytoplasmic (GPD1, P21695); 1-acyl-sn-glycerol-3-phosphate acyltransferase alpha (AGPAT1, Q99943); Diacylglycerol O-acyltransferase 1 (DGAT1, O75907); Phosphatidate phosphatase LPIN1 (LPIN1, Q14693)

Metabolites:
Coenzyme A; DG(18:1(9Z)/16:1(9Z)/0:0); Dihydroxyacetone phosphate; Glycerol 3-phosphate; Hydrogen Ion; LPA(18:1(9Z)/0:0); NAD; NADH; Oleoyl-CoA; PA(18:1(9Z)/16:1(9Z)); Palmitoleyl-CoA; Phosphate; TG(18:1(9Z)/16:1(9Z)/18:1(9Z)); Water

Description:
A triglyceride (TG, triacylglycerol, TAG, or triacylglyceride) is an ester derived from glycerol and three fatty acids. Triglycerides are the main constituents of body fat in humans and other animals, as well as vegetable fat. They are also present in the blood to enable the bidirectional transference of adipose fat and blood glucose from the liver, and are a major component of human skin oils. (Wikipedia) De novo biosynthesis of triglycerides is also known as the phosphatidic acid pathway, and it is mainly associated with the liver and adipose tissue. All membrane-localized enzymes are coloured dark green in the image. First, dihydroxyacetone phosphate (or glycerone phosphate) from glycolysis is used by the cytosolic enzyme glycerol-3-phosphate dehydrogenase [NAD(+)] to synthesize sn-glycerol 3-phosphate. Second, the mitochondrial outer membrane enzyme glycerol-3-phosphate acyltransferase esterifies an acyl-group to the sn-1 position of sn-glycerol 3-phosphate to form 1-acyl-sn-glycerol 3-phosphate (lysophosphatidic acid or LPA). The next three steps are localized to the endoplasmic reticulum membrane. The enzyme 1-acyl-sn-glycerol-3-phosphate acyltransferase converts LPA into phosphatidic acid (1,2-diacyl-sn-glycerol 3-phosphate) by esterifying an acyl-group to the sn-2 position of the glycerol backbone. Next, magnesium-dependent phosphatidate phosphatase catalyzes the conversion of phosphatidic acid into diacylglycerol. Last, the enzyme diacylglycerol O-acyltransferase synthesizes triacylglycerol from diacylglycerol and a fatty acyl-CoA.

References:
PMID 18238778, PMID 21873652, PMID 16214399, PMID 8944226, PMID 24549054, PMID 7772607, PMID 14702039, PMID 17974005

Pathway: De Novo Triacylglycerol Biosynthesis TG(18:1(9Z)/16:1(9Z)/18:1(9Z)) (SMP0022263, PW023138)